Path2Models BMID000000142465: Naphthalene degradation
Organism: Nocardiopsis alba (strain ATCC BAA-2165 / BE74)
2 reactions and 2 genes.
The model assigns no subsystems; reactions are grouped by the KEGG pathway of their KEGG reaction, so a group may be only a fragment of its pathway. Arrows are two-way because the pipeline did not curate directions.

- H(+) + NADH(2-) + 1-naphthaldehyde ⇌ (1-naphthyl)methanol + NAD(+) in the intracellular. 1-hydroxymethylnaphthalene:NAD+ oxidoreductase (EC 1.1.1.1), encoded by B005_3951 or B005_4248.
- H(+) + NADH(2-) + 2-naphthaldehyde ⇌ (2-naphthyl)methanol + NAD(+) in the intracellular. (2-naphthyl)methanol:NAD+ oxidoreductase (EC 1.1.1.1, 1.1.1.90), encoded by B005_3951 or B005_4248.